AGORA 1.03 Bacillus pseudofirmus OF4: Heme synthesis
Organism: Bacillus pseudofirmus OF4
10 reactions and 13 genes.

1. glutamate-1-semialdehyde aminotransferase, EC 5.4.3.8
   L-Glutamate 1-semialdehyde ⇌ 5-Amino-4-oxopentanoate  (cytosol)
   Genes: g.1270.peg.3742 or g.1270.peg.1523 or g.1270.peg.3405

2. Porphobilinogen Synthase, EC 4.2.1.24
   2 5-Amino-4-oxopentanoate → 2 H2O + H+ + Porphobilinogen  (cytosol)
   Genes: g.1270.peg.3368

3. Hydroxymethylbilane Synthase, EC 2.5.1.61, 4.3.1.8
   H2O + 4 Porphobilinogen → Hydroxymethylbilane + 4 Ammonium  (cytosol)
   Genes: g.1270.peg.3384

4. Uroporphyrinogen-Iii Synthase, EC 4.2.1.75
   Hydroxymethylbilane → H2O + Uroporphyrinogen III  (cytosol)
   Genes: g.1270.peg.512 or g.1270.peg.2053 or g.1270.peg.3130

5. Uroporphyrinogen Decarboxylase (Uroporphyrinogen Iii), EC 4.1.1.37
   4 H+ + Uroporphyrinogen III → 4 CO2 + Coproporphyrinogen III  (cytosol)
   Genes: g.1270.peg.1541

6. Coproporphyrinogen Oxidase (O2 Required), EC 1.3.3.3
   Coproporphyrinogen III + 2 H+ + O2 → 2 CO2 + 2 H2O + Protoporphyrinogen IX  (cytosol)
   Genes: g.1270.peg.1303

7. protoporphyrin hydrolase
   3 O2 + 2 Protoporphyrinogen IX → 6 H2O + 2 Protoporphyrin  (cytosol)
   Genes: g.1270.peg.1676

8. Ferrochelatase, Cytosol
   Fe2+ + Protoporphyrin → 2 H+ + Protoheme  (cytosol)
   Genes: g.1270.peg.1281

9. Heme O synthase, EC 2.5.1.-
   Farnesyl diphosphate + H2O + Protoheme → Heme O + Diphosphate  (cytosol)
   Genes: g.1270.peg.620

10. uroporphyrinogen decarboxylase (uroporphyrinogen I)
   UroporphyrinogenI + 4 H+ → 4 CO2 + Coproporphyrinogen I  (cytosol)
   Genes: g.1270.peg.1541